AGORA2 Helicobacter pylori GAM201Ai: O-glycan degradation
Organism: Helicobacter pylori GAM201Ai
4 reactions and 1 gene.
Reactions are grouped by the subsystem they have in other AGORA2 strains.

reaction | equation | compartment | EC | gene rule | PMID
GD1BS: GD1b synthase | CMP-N-acetyl-beta-neuraminate(2-) + ganglioside GM1 <=> CMP + GD1b + H+ | cytoplasm | - | HMPREF1403_RS09650 | -
GD2S: GD2 synthase | N-Acetyl-D-galactosaminyl-1,4-beta-N-acetylneuraminyl-2,3-alpha-D- galactosyl-1,4-beta-D-glucosylceramide + CMP-N-acetyl-beta-neuraminate(2-) <=> CMP + GD2 + H+ | cytoplasm | - | HMPREF1403_RS09650 | -
GQ1S: GQ1 synthase | CMP-N-acetyl-beta-neuraminate(2-) + GT1a <=> CMP + GQ1 + H+ | cytoplasm | - | HMPREF1403_RS09650 | -
GT1BS: GT1b synthase | CMP-N-acetyl-beta-neuraminate(2-) + N-acetylneuraminosyl-D-galactosyl-N-acetyl-D-galactosaminyl-(N-acetylneuraminosyl)-D-galactosyl-D-glucosylceramide dianion <=> CMP + GT1b + H+ | cytoplasm | - | HMPREF1403_RS09650 | -